KBase model GCF_001482365.1: Alternate Carbon Metabolism
Organism: Kocuria flava
10 reactions and 5 genes.
The model file names no subsystems; reactions are grouped by the subsystem or pathway that their identifiers have in BiGG, VMH, KEGG or MetaCyc, so a group may be only a fragment of its pathway.

1. Lactose galactohydrolase (rxn00816_c0), EC 3.2.1.108, 3.2.1.23
   H2O + LACT <=> D-Glucose + Galactose  (cytosol)
   Genes: AS188_RS14705
   KEGG R06114

2. Maltodextrin glucosidase (maltopentaose) (rxn08934_c0)
   H2O + Maltopentaose <=> D-Glucose + Maltotetraose  (cytosol)
   Genes: AS188_RS14710

3. Maltodextrin glucosidase (maltohexaose) (rxn08935_c0)
   H2O + Maltohexaose <=> D-Glucose + Maltopentaose  (cytosol)
   Genes: AS188_RS14710

4. Maltodextrin glucosidase (maltotetraose) (rxn08933_c0)
   H2O + Maltotetraose <=> D-Glucose + Amylotriose  (cytosol)
   Genes: AS188_RS14710

5. Maltodextrin glucosidase (maltoheptaose) (rxn08936_c0)
   H2O + Maltoheptaose <=> D-Glucose + Maltohexaose  (cytosol)
   Genes: AS188_RS14710

6. Amylomaltase (maltohexaose) (rxn08129_c0), EC 2.4.1.25
   Maltose + Maltohexaose <=> D-Glucose + Maltoheptaose  (cytosol)
   Genes: AS188_RS15625

7. D-Mannitol-1-phosphate:NAD+ 5-oxidoreductase (rxn00546_c0), EC 1.1.1.17
   NAD + D-mannitol-1-phosphate <=> NADH + H+ + D-fructose-6-phosphate  (cytosol)
   Genes: AS188_RS13855
   KEGG R00758

8. Glycolate oxidase (rxn08655_c0)
   Glycolate + Ubiquinone-8 <=> Glyoxalate + Ubiquinol-8  (cytosol)
   Genes: AS188_RS05040

9. Glycolate oxidase (rxn08656_c0)
   Glycolate + Menaquinone 8 => Glyoxalate + Menaquinol 8  (cytosol)
   Genes: AS188_RS05040

10. Glycolate oxidase (rxn08657_c0)
   Glycolate + 2-Demethylmenaquinone 8 => Glyoxalate + 2-Demethylmenaquinol 8  (cytosol)
   Genes: AS188_RS05040

Genes: AS188_RS14710, AS188_RS14705, AS188_RS13855, AS188_RS05040, AS188_RS15625